Organism: Bos taurus
Category: Metabolic

Summary:
A triglyceride (TG, triacylglycerol, TAG, or triacylglyceride) is an ester derived from glycerol and three fatty acids. Triglycerides are the main constituents of body fat in humans and other animals, as well as vegetable fat. They are also present in the blood to enable the bidirectional transference of adipose fat and blood glucose from the liver, and are a major component of human skin oils (Wikipedia). De novo biosynthesis of triglycerides is also known as the phosphatidic acid pathway, and it is mainly associated with the liver and adipose tissue. All membrane-localized enzymes are coloured dark green in the image. First, dihydroxyacetone phosphate (or glycerone phosphate) from glycolysis is used by the cytosolic enzyme glycerol-3-phosphate dehydrogenase [NAD(+)] to synthesize sn-glycerol 3-phosphate. Second, the mitochondrial outer membrane enzyme glycerol-3-phosphate acyltransferase esterifies an acyl-group to the sn-1 position of sn-glycerol 3-phosphate to form 1-acyl-sn-glycerol 3-phosphate (lysophosphatidic acid or LPA). The next three steps are localized to the endoplasmic reticulum membrane. The enzyme 1-acyl-sn-glycerol-3-phosphate acyltransferase converts LPA into phosphatidic acid (1,2-diacyl-sn-glycerol 3-phosphate) by esterifying an acyl-group to the sn-2 position of the glycerol backbone. Next, magnesium-dependent phosphatidate phosphatase catalyzes the conversion of phosphatidic acid into diacylglycerol. Last, the enzyme diacylglycerol O-acyltransferase synthesizes triacylglycerol from diacylglycerol and a fatty acyl-CoA.

Proteins:
Glycerol-3-phosphate dehydrogenase [NAD(+)], cytoplasmic (GPD1, Q5EA88); Dihydroxyacetone phosphate acyltransferase (GNPAT, A4IF87); Lipin 1 (LPIN1, E1BPE8); Diacylglycerol O-acyltransferase 1 (DGAT1, Q8MK44); 1-acyl-sn-glycerol-3-phosphate acyltransferase alpha (AGPAT1, Q95JH2)

Metabolites:
Anteisopentadecanoyl-CoA; Coenzyme A; DG(19:0/i-21:0/0:0); Dihydroxyacetone phosphate; Glycerol 3-phosphate; Hydrogen Ion; Isoheneicosanoyl-CoA; LPA(19:0/0:0); NAD; NADH; Nonadecanoyl-CoA; PA(19:0/i-21:0); Phosphate; TG(19:0/i-21:0/a-15:0); Water

Reactions:
1. NADH + Dihydroxyacetone phosphate + Hydrogen Ion => NAD + Glycerol 3-phosphate; enzyme: Glycerol-3-phosphate dehydrogenase [NAD(+)], cytoplasmic (GPD1)
2. Nonadecanoyl-CoA + Glycerol 3-phosphate => Coenzyme A + LPA(19:0/0:0); enzyme: Dihydroxyacetone phosphate acyltransferase (GNPAT)
3. Transport: LPA(19:0/0:0) [Mitochondrial Outer Membrane] => LPA(19:0/0:0) [Endoplasmic Reticulum Membrane]
4. Isoheneicosanoyl-CoA + LPA(19:0/0:0) => Coenzyme A + PA(19:0/i-21:0); enzyme: 1-acyl-sn-glycerol-3-phosphate acyltransferase alpha (AGPAT1)
5. Water + PA(19:0/i-21:0) => DG(19:0/i-21:0/0:0) + Phosphate; enzyme: Lipin 1 (LPIN1)
6. Anteisopentadecanoyl-CoA + DG(19:0/i-21:0/0:0) => Coenzyme A + TG(19:0/i-21:0/a-15:0); enzyme: Diacylglycerol O-acyltransferase 1 (DGAT1)

Linked pathways:
Glycolysis via Dihydroxyacetone phosphate

Pathway: De Novo Triacylglycerol Biosynthesis TG(19:0/i-21:0/a-15:0) (SMP0109030, PW110073)